Riboflavin metabolism in an organism or community that the file does not name
Subsystem of ArabidopsisCoreModel (emilpaulitz/PCM), a genome-scale metabolic model of an organism or community that the file does not name. It holds 6 reactions and 7 genes.

reaction | equation | compartment | EC | gene rule | PMID
R07281: D-ribulose 5-phosphate formate-lyase (L-3,4-dihydroxybutan-2-one 4-phosphate-forming) | H+ + Ribulose 5-phosphate => Formate + L-3,4-Dihydroxybutan-2-one 4-phosphate | chloroplast | 4.1.99.12 | At2g22450 or At5g64300 | -
R04457: lumazine synthase; 2.5.1.78 | 5-Amino-6-(1-D-ribitylamino)uracil + L-3,4-Dihydroxybutan-2-one 4-phosphate <=> 2 H2O + 2 H+ + Orthophosphate + 6,7-Dimethyl-8-(D-ribityl)lumazine | chloroplast | 2.5.1.78 | At2g44050 | -
R00549: riboflavin kinase; 2.7.1.26 | H+ + ATP + Riboflavin => ADP + FMN; Riboflavin-5-phosphate | chloroplast | 2.7.1.26 | At4g21470 | -
R00548: FMN phosphatase; 3.1.3.102 | H2O + FMN; Riboflavin-5-phosphate => 2 H+ + Orthophosphate + Riboflavin | chloroplast | 3.1.3.102 | At1g79790 | -
R00161: FAD synthase; 2.7.7.2 | H+ + ATP + FMN; Riboflavin-5-phosphate => Diphosphate, Pyrophosphate + FAD; Flavin adenine dinucleotide | chloroplast | 2.7.7.2 | At5g08340 | -
R00160: FAD nucleotidohydrolase; 3.6.1.18 | H2O + FAD; Flavin adenine dinucleotide => 2 H+ + Adenosine 5-phosphate + FMN; Riboflavin-5-phosphate | chloroplast | 3.6.1.18 | At2g42070 | -

Genes: At2g22450, At5g64300, At2g44050, At4g21470, At1g79790, At5g08340, At2g42070